Pathway: Metabolic pathways - Nicoliella spurrieriana (part 2 of 4)
KEGG pathway lbe01100
Organism: Nicoliella spurrieriana (Prokaryotes > Bacteria > Bacilli > Nicoliella)
The steps and any description are KEGG's general ones. This genome's genes are matched to them by orthology.

Leucine biosynthesis, 2-oxoisovalerate => 2-oxoisocaproate (module M00432, complete in this genome):
Step 2: alpha-Isopropylmalate => (2R,3S)-3-Isopropylmalate. alpha-Isopropylmalate <=> 2-Isopropylmaleate + H2O (R03968, EC 4.2.1.33). Catalysed by 3-isopropylmalate/(R)-2-methylmalate dehydratase large subunit: leuC (MOO44_03930); 3-isopropylmalate/(R)-2-methylmalate dehydratase small subunit: leuD (MOO44_03935). Then: (2R,3S)-3-Isopropylmalate <=> 2-Isopropylmaleate + H2O (R04001, EC 4.2.1.33). Catalysed by 3-isopropylmalate/(R)-2-methylmalate dehydratase large subunit: leuC; 3-isopropylmalate/(R)-2-methylmalate dehydratase small subunit: leuD.
Step 3: (2R,3S)-3-Isopropylmalate <=> 4-Methyl-2-oxopentanoate. (2R,3S)-3-Isopropylmalate + NAD+ <=> (2S)-2-Isopropyl-3-oxosuccinate + NADH + H+ (R04426, EC 1.1.1.85). Catalysed by 3-isopropylmalate dehydrogenase: leuB (MOO44_03925). Then: 4-Methyl-2-oxopentanoate + CO2 <=> (2S)-2-Isopropyl-3-oxosuccinate (R01652). Non-enzymatic.

Fatty acid biosynthesis, initiation (module M00082, complete in this genome):
Step 1: Acetyl-CoA <=> Malonyl-CoA. ATP + Acetyl-CoA + HCO3- <=> ADP + Orthophosphate + Malonyl-CoA (R00742, EC 6.4.1.2). Catalysed by acetyl-CoA carboxylase, biotin carboxylase subunit: MOO44_04560, MOO44_06790; acetyl-CoA carboxylase carboxyl transferase subunit alpha: MOO44_04570; acetyl-CoA carboxylase carboxyl transferase subunit beta: accD (MOO44_04565); acetyl-CoA carboxylase biotin carboxyl carrier protein: MOO44_04550.
Step 2: Malonyl-CoA <=> Malonyl-[acyl-carrier protein]. Malonyl-CoA + Acyl-carrier protein <=> CoA + Malonyl-[acyl-carrier protein] (R01626, EC 2.3.1.39). Catalysed by [acyl-carrier-protein] S-malonyltransferase: MOO44_04540.
Step 3: From the substrate of step 1: Acetyl-CoA <=> Acetyl-[acyl-carrier protein]. Reaction R01624. No gene is listed for this step.
Step 4: Acetyl-[acyl-carrier protein] + Malonyl-[acyl-carrier protein] <=> Acetoacetyl-[acp]. Reaction R04355 (fabF), as in step 1 of module M00083.
- Alternative to steps 3-4: Acetyl-CoA + Malonyl-[acyl-carrier protein] <=> Acetoacetyl-[acp]. Acetyl-CoA + Malonyl-[acyl-carrier protein] <=> Acetoacetyl-[acp] + CoA + CO2 (R10707, EC 2.3.1.180). Catalysed by 3-oxoacyl-[acyl-carrier-protein] synthase III: MOO44_04530.

Thiamine salvage pathway, HMP/HET => TMP (module M00899, complete in this genome):
Step 1: 5-(2-Hydroxyethyl)-4-methylthiazole <=> 4-Methyl-5-(2-phosphooxyethyl)thiazole. ATP + 5-(2-Hydroxyethyl)-4-methylthiazole <=> ADP + 4-Methyl-5-(2-phosphooxyethyl)thiazole (R04448, EC 2.7.1.50). Catalysed by hydroxyethylthiazole kinase: thiM (MOO44_01350).
Step 2: New starting compound: 4-Amino-5-hydroxymethyl-2-methylpyrimidine <=> 4-Amino-2-methyl-5-(phosphooxymethyl)pyrimidine. ATP + 4-Amino-5-hydroxymethyl-2-methylpyrimidine <=> ADP + 4-Amino-2-methyl-5-(phosphooxymethyl)pyrimidine (R03471, EC 2.7.1.49). Catalysed by hydroxymethylpyrimidine/phosphomethylpyrimidine kinase: thiD (MOO44_00065), thiD (MOO44_01340), thiD (MOO44_01380).
Step 3: 4-Amino-2-methyl-5-(phosphooxymethyl)pyrimidine <=> 4-Amino-5-hydroxymethyl-2-methylpyrimidine diphosphate. ATP + 4-Amino-2-methyl-5-(phosphooxymethyl)pyrimidine <=> ADP + 4-Amino-5-hydroxymethyl-2-methylpyrimidine diphosphate (R04509, EC 2.7.4.7). Catalysed by hydroxymethylpyrimidine/phosphomethylpyrimidine kinase: thiD.
Step 4: 4-Amino-5-hydroxymethyl-2-methylpyrimidine diphosphate + 4-Methyl-5-(2-phosphooxyethyl)thiazole <=> Thiamin monophosphate. 4-Amino-5-hydroxymethyl-2-methylpyrimidine diphosphate + 4-Methyl-5-(2-phosphooxyethyl)thiazole <=> Diphosphate + Thiamin monophosphate (R03223, EC 2.5.1.3). Catalysed by thiamine-phosphate pyrophosphorylase: thiE (MOO44_01345).

C10-C20 isoprenoid biosynthesis, bacteria (module M00364, complete in this genome):
Step 1: Dimethylallyl diphosphate + Isopentenyl diphosphate <=> Geranyl diphosphate. Dimethylallyl diphosphate + Isopentenyl diphosphate <=> Diphosphate + Geranyl diphosphate (R01658, EC 2.5.1.1). Catalysed by geranylgeranyl diphosphate synthase, type II: MOO44_07130.
Step 2: Geranyl diphosphate + Isopentenyl diphosphate <=> trans,trans-Farnesyl diphosphate. Geranyl diphosphate + Isopentenyl diphosphate <=> Diphosphate + trans,trans-Farnesyl diphosphate (R02003, EC 2.5.1.10). Catalysed by geranylgeranyl diphosphate synthase, type II: MOO44_07130.
Step 3: trans,trans-Farnesyl diphosphate + Isopentenyl diphosphate <=> Geranylgeranyl diphosphate. trans,trans-Farnesyl diphosphate + Isopentenyl diphosphate <=> Diphosphate + Geranylgeranyl diphosphate (R02061, EC 2.5.1.29). Catalysed by geranylgeranyl diphosphate synthase, type II: MOO44_07130.

Proline biosynthesis, glutamate => proline (module M00015, complete in this genome):
Step 1: L-Glutamate <=> L-Glutamyl 5-phosphate. ATP + L-Glutamate <=> ADP + L-Glutamyl 5-phosphate (R00239, EC 2.7.2.11). Catalysed by glutamate 5-kinase: proB (MOO44_05190).
Step 2: L-Glutamyl 5-phosphate <=> L-Glutamate 5-semialdehyde. L-Glutamate 5-semialdehyde + Orthophosphate + NADP+ <=> L-Glutamyl 5-phosphate + NADPH + H+ (R03313, EC 1.2.1.41). Catalysed by glutamate-5-semialdehyde dehydrogenase: MOO44_05185.
Step 3: L-Glutamate 5-semialdehyde <=> (S)-1-Pyrroline-5-carboxylate. L-Glutamate 5-semialdehyde <=> (S)-1-Pyrroline-5-carboxylate + H2O (R03314). Non-enzymatic.
Step 4: (S)-1-Pyrroline-5-carboxylate <=> L-Proline. L-Proline + NADP+ <=> (S)-1-Pyrroline-5-carboxylate + NADPH + H+ (R01251, EC 1.5.1.2). Catalysed by pyrroline-5-carboxylate reductase: proC (MOO44_00460).

UDP-Glc biosynthesis, Glc => UDP-Glc (module M00549, complete in this genome):
Step 1: alpha-D-Glucose <=> alpha-D-Glucose 6-phosphate. ATP + alpha-D-Glucose <=> ADP + alpha-D-Glucose 6-phosphate (R01786, EC 2.7.1.2). Catalysed by glucokinase: MOO44_07270.
Step 2: alpha-D-Glucose 6-phosphate <=> D-Glucose 1-phosphate. D-Glucose 1-phosphate <=> alpha-D-Glucose 6-phosphate (R00959, EC 5.4.2.2). Catalysed by phosphoglucomutase: MOO44_04525.
Step 3: D-Glucose 1-phosphate <=> UDP-glucose. UTP + D-Glucose 1-phosphate <=> Diphosphate + UDP-glucose (R00289, EC 2.7.7.9). Catalysed by UTP--glucose-1-phosphate uridylyltransferase: galU (MOO44_02035).

Pentose phosphate pathway, archaea, fructose-6P => ribose-5P (module M00580, complete in this genome):
Step 1: D-Fructose 6-phosphate <=> D-arabino-Hex-3-ulose 6-phosphate. D-arabino-Hex-3-ulose 6-phosphate <=> D-Fructose 6-phosphate (R05339, EC 5.3.1.27). Catalysed by 6-phospho-3-hexuloisomerase: MOO44_01765.
Step 2: D-arabino-Hex-3-ulose 6-phosphate <=> D-Ribulose 5-phosphate. D-Ribulose 5-phosphate + Formaldehyde <=> D-arabino-Hex-3-ulose 6-phosphate (R05338, EC 4.1.2.43). Catalysed by 3-hexulose-6-phosphate synthase: hxlA (MOO44_01770).
Step 3: D-Ribulose 5-phosphate <=> D-Ribose 5-phosphate. D-Ribose 5-phosphate <=> D-Ribulose 5-phosphate (R01056, EC 5.3.1.6). Catalysed by ribose 5-phosphate isomerase A: rpiA (MOO44_02300).

Arginine biosynthesis, ornithine => arginine (module M00844, complete in this genome):
Step 1: Carbamoyl phosphate + L-Ornithine <=> L-Citrulline. Carbamoyl phosphate + L-Ornithine <=> Orthophosphate + L-Citrulline (R01398, EC 2.1.3.3). Catalysed by ornithine carbamoyltransferase: argF (MOO44_03835).
Step 2: L-Citrulline + L-Aspartate <=> N-(L-Arginino)succinate. ATP + L-Citrulline + L-Aspartate <=> AMP + Diphosphate + N-(L-Arginino)succinate (R01954, EC 6.3.4.5). Catalysed by argininosuccinate synthase: MOO44_04935.
Step 3: N-(L-Arginino)succinate <=> L-Arginine + Fumarate. N-(L-Arginino)succinate <=> Fumarate + L-Arginine (R01086, EC 4.3.2.1). Catalysed by argininosuccinate lyase: argH (MOO44_04940).

Phosphate acetyltransferase-acetate kinase pathway, acetyl-CoA => acetate (module M00579, complete in this genome):
Step 1: Acetyl-CoA <=> Acetyl phosphate. Acetyl-CoA + Orthophosphate <=> CoA + Acetyl phosphate (R00230, EC 2.3.1.8). Catalysed by phosphate acetyltransferase: pta (MOO44_01935).
Step 2: Acetyl phosphate <=> Acetate. ATP + Acetate <=> ADP + Acetyl phosphate (R00315, EC 2.7.2.1). Catalysed by acetate kinase: MOO44_07825.

Tetrahydrofolate biosynthesis, GTP => THF (module M00126, partly present):
Step 1: GTP <=> Formamidopyrimidine nucleoside triphosphate. GTP + H2O <=> Formamidopyrimidine nucleoside triphosphate (R00428, EC 3.5.4.16). Catalysed by GTP cyclohydrolase IA: folE (MOO44_07600).
Step 2: Formamidopyrimidine nucleoside triphosphate <=> 2,5-Diaminopyrimidine nucleoside triphosphate. Formamidopyrimidine nucleoside triphosphate + H2O <=> 2,5-Diaminopyrimidine nucleoside triphosphate + Formate (R05046, EC 3.5.4.16). Catalysed by GTP cyclohydrolase IA: folE.
Step 3: 2,5-Diaminopyrimidine nucleoside triphosphate <=> 2,5-Diamino-6-(5'-triphosphoryl-3',4'-trihydroxy-2'-oxopentyl)-amino-4-oxopyrimidine (R05048, EC 3.5.4.16). Catalysed by GTP cyclohydrolase IA: folE.
Step 4: 2,5-Diamino-6-(5'-triphosphoryl-3',4'-trihydroxy-2'-oxopentyl)-amino-4-oxopyrimidine <=> 7,8-Dihydroneopterin 3'-triphosphate. 7,8-Dihydroneopterin 3'-triphosphate + H2O <=> 2,5-Diamino-6-(5'-triphosphoryl-3',4'-trihydroxy-2'-oxopentyl)-amino-4-oxopyrimidine (R04639, EC 3.5.4.16). Catalysed by GTP cyclohydrolase IA: folE.
Step 5: 7,8-Dihydroneopterin 3'-triphosphate <=> Dihydroneopterin phosphate. 7,8-Dihydroneopterin 3'-triphosphate + H2O <=> Dihydroneopterin phosphate + Diphosphate (R04638, EC 3.6.1.67). Catalysed by dihydroneopterin triphosphate pyrophosphohydrolase: MOO44_07585.
Step 6: Dihydroneopterin phosphate <=> 7,8-Dihydroneopterin. Reaction R04621. No gene is listed for this step.
Step 7: 7,8-Dihydroneopterin <=> 6-(Hydroxymethyl)-7,8-dihydropterin. Reaction R03504. No gene is listed for this step.
Step 8: 6-(Hydroxymethyl)-7,8-dihydropterin <=> 6-Hydroxymethyl-7,8-dihydropterin diphosphate. ATP + 6-(Hydroxymethyl)-7,8-dihydropterin <=> AMP + 6-Hydroxymethyl-7,8-dihydropterin diphosphate (R03503, EC 2.7.6.3). Catalysed by 2-amino-4-hydroxy-6-hydroxymethyldihydropteridine diphosphokinase: folK (MOO44_07605).
Step 9: From the product of step 7: 6-(Hydroxymethyl)-7,8-dihydropterin <=> Dihydropteroate. Reaction R03066. No gene is listed for this step.
Step 10: From the product of step 8: 6-Hydroxymethyl-7,8-dihydropterin diphosphate <=> Dihydropteroate. Reaction R03067. No gene is listed for this step.
Step 11: Dihydropteroate <=> Dihydrofolate. ATP + Dihydropteroate + L-Glutamate <=> ADP + Orthophosphate + Dihydrofolate (R02237, EC 6.3.2.12, 6.3.2.17). Catalysed by dihydrofolate synthase / folylpolyglutamate synthase: MOO44_08065.
Step 12: Dihydrofolate <=> Tetrahydrofolate. Tetrahydrofolate + NAD+ <=> Dihydrofolate + NADH + H+ (R00936, EC 1.5.1.3). Catalysed by dihydrofolate reductase: MOO44_06670. Alternatively: Tetrahydrofolate + NADP+ <=> Dihydrofolate + NADPH + H+ (R00939, EC 1.5.1.3). Catalysed by dihydrofolate reductase: MOO44_06670.

Pentose phosphate pathway (Pentose phosphate cycle) (module M00004, partly present):
Step 1: beta-D-Glucose 6-phosphate <=> D-Glucono-1,5-lactone 6-phosphate. Reaction R02736 (zwf), as in step 1 of module M00006. Alternatively: Reaction R10907 (zwf), as in step 1 of module M00006.
Step 2: D-Glucono-1,5-lactone 6-phosphate <=> 6-Phospho-D-gluconate. Reaction R02035 (MOO44_04915), as in step 2 of module M00006.
Step 3: 6-Phospho-D-gluconate <=> D-Ribulose 5-phosphate. Reaction R01528 (gndA), as in step 3 of module M00006. Alternatively: Reaction R10221 (gndA), as in step 3 of module M00006.
Step 4: D-Ribulose 5-phosphate <=> D-Xylulose 5-phosphate (R01529, EC 5.1.3.1). Catalysed by ribulose-phosphate 3-epimerase: rpe (MOO44_07065).
Step 5: From the product of step 3: D-Ribulose 5-phosphate <=> D-Ribose 5-phosphate. Reaction R01056 (rpiA), as in step 3 of module M00580.
Step 6: D-Ribose 5-phosphate + D-Xylulose 5-phosphate <=> Sedoheptulose 7-phosphate + D-Glyceraldehyde 3-phosphate. Reaction R01641. No gene is listed for this step.
Step 7: Sedoheptulose 7-phosphate + D-Glyceraldehyde 3-phosphate <=> D-Erythrose 4-phosphate + D-Fructose 6-phosphate. Reaction R08575. No gene is listed for this step.
Step 8: D-Erythrose 4-phosphate + D-Xylulose 5-phosphate <=> D-Fructose 6-phosphate + D-Glyceraldehyde 3-phosphate. Reaction R01067. No gene is listed for this step.
Step 9: D-Fructose 6-phosphate <=> alpha-D-Glucose 6-phosphate. alpha-D-Glucose 6-phosphate <=> D-Fructose 6-phosphate (R13199, EC 5.3.1.9). Catalysed by glucose-6-phosphate isomerase: MOO44_03735.
Step 10: alpha-D-Glucose 6-phosphate <=> beta-D-Glucose 6-phosphate (R02739, EC 5.3.1.9). Catalysed by glucose-6-phosphate isomerase: MOO44_03735.

Lysine biosynthesis, acetyl-DAP pathway, aspartate => lysine (module M00525, partly present):
Step 1: L-Aspartate <=> 4-Phospho-L-aspartate. Reaction R00480 (MOO44_00780, MOO44_04850), as in step 1 of module M00016.
Step 2: 4-Phospho-L-aspartate <=> L-Aspartate 4-semialdehyde. Reaction R02291 (MOO44_04885), as in step 2 of module M00016.
Step 3: L-Aspartate 4-semialdehyde <=> (2S,4S)-4-Hydroxy-2,3,4,5-tetrahydrodipicolinate. Reaction R10147 (dapA), as in step 3 of module M00016.
Step 4: (2S,4S)-4-Hydroxy-2,3,4,5-tetrahydrodipicolinate <=> 2,3,4,5-Tetrahydrodipicolinate. Reaction R04198 (dapB), as in step 4 of module M00016. Alternatively: Reaction R04199 (dapB), as in step 4 of module M00016.
Step 5: 2,3,4,5-Tetrahydrodipicolinate <=> N-Acetyl-L-2-amino-6-oxopimelate. Reaction R04364. No gene is listed for this step.
Step 6: N-Acetyl-L-2-amino-6-oxopimelate <=> N6-Acetyl-LL-2,6-diaminoheptanedioate. N6-Acetyl-LL-2,6-diaminoheptanedioate + 2-Oxoglutarate <=> N-Acetyl-L-2-amino-6-oxopimelate + L-Glutamate (R04467, EC 2.6.1.-). Catalysed by aminotransferase: MOO44_00260, MOO44_00340, MOO44_01390, MOO44_04880.
Step 7: N6-Acetyl-LL-2,6-diaminoheptanedioate <=> LL-2,6-Diaminoheptanedioate. N6-Acetyl-LL-2,6-diaminoheptanedioate + H2O <=> Acetate + LL-2,6-Diaminoheptanedioate (R02733, EC 3.5.1.47). Catalysed by N-acetyldiaminopimelate deacetylase: MOO44_04865.
Step 8: LL-2,6-Diaminoheptanedioate <=> meso-2,6-Diaminoheptanedioate. Reaction R02735 (dapF), as in step 8 of module M00016.
Step 9: meso-2,6-Diaminoheptanedioate <=> L-Lysine. Reaction R00451 (lysA), as in step 9 of module M00016.

Pimeloyl-ACP biosynthesis, BioC-BioH pathway, malonyl-ACP => pimeloyl-ACP (module M00572, partly present):
Step 1: Malonyl-[acyl-carrier protein] <=> Malonyl-[acp] methyl ester. Reaction R09543. No gene is listed for this step.
Step 2: Malonyl-[acp] methyl ester <=> 3-Ketoglutaryl-[acp] methyl ester. Malonyl-[acp] methyl ester + Malonyl-[acyl-carrier protein] <=> 3-Ketoglutaryl-[acp] methyl ester + CO2 + Acyl-carrier protein (R10115, EC 2.3.1.179). Catalysed by 3-oxoacyl-[acyl-carrier-protein] synthase II: fabF.
Step 3: 3-Ketoglutaryl-[acp] methyl ester <=> 3-Hydroxyglutaryl-[acp] methyl ester. 3-Ketoglutaryl-[acp] methyl ester + NADPH + H+ <=> 3-Hydroxyglutaryl-[acp] methyl ester + NADP+ (R10116, EC 1.1.1.100). Catalysed by 3-oxoacyl-[acyl-carrier protein] reductase: fabG, MOO44_04630.
Step 4: 3-Hydroxyglutaryl-[acp] methyl ester <=> Enoylglutaryl-[acp] methyl ester. 3-Hydroxyglutaryl-[acp] methyl ester <=> Enoylglutaryl-[acp] methyl ester + H2O (R10117, EC 4.2.1.59). Catalysed by 3-hydroxyacyl-[acyl-carrier-protein] dehydratase: MOO44_04555, fabZ.
Step 5: Enoylglutaryl-[acp] methyl ester <=> Glutaryl-[acp] methyl ester. Enoylglutaryl-[acp] methyl ester + NADPH + H+ <=> Glutaryl-[acp] methyl ester + NADP+ (R10118, EC 1.3.1.10). Catalysed by enoyl-[acyl-carrier protein] reductase I: fabI.
Step 6: Glutaryl-[acp] methyl ester <=> 3-Ketopimeloyl-[acp] methyl ester. Glutaryl-[acp] methyl ester + Malonyl-[acyl-carrier protein] <=> 3-Ketopimeloyl-[acp] methyl ester + CO2 + Acyl-carrier protein (R10119, EC 2.3.1.179). Catalysed by 3-oxoacyl-[acyl-carrier-protein] synthase II: fabF.
Step 7: 3-Ketopimeloyl-[acp] methyl ester <=> 3-Hydroxypimeloyl-[acp] methyl ester. 3-Ketopimeloyl-[acp] methyl ester + NADPH + H+ <=> 3-Hydroxypimeloyl-[acp] methyl ester + NADP+ (R10120, EC 1.1.1.100). Catalysed by 3-oxoacyl-[acyl-carrier protein] reductase: fabG, MOO44_04630.
Step 8: 3-Hydroxypimeloyl-[acp] methyl ester <=> Enoylpimeloyl-[acp] methyl ester. 3-Hydroxypimeloyl-[acp] methyl ester <=> Enoylpimeloyl-[acp] methyl ester + H2O (R10121, EC 4.2.1.59). Catalysed by 3-hydroxyacyl-[acyl-carrier-protein] dehydratase: MOO44_04555, fabZ.
Step 9: Enoylpimeloyl-[acp] methyl ester <=> Pimeloyl-[acyl-carrier protein] methyl ester. Enoylpimeloyl-[acp] methyl ester + NADPH + H+ <=> Pimeloyl-[acyl-carrier protein] methyl ester + NADP+ (R10122, EC 1.3.1.10). Catalysed by enoyl-[acyl-carrier protein] reductase I: fabI.
Step 10: Pimeloyl-[acyl-carrier protein] methyl ester <=> Pimeloyl-[acyl-carrier protein]. Reaction R09725. No gene is listed for this step.

Tryptophan biosynthesis, chorismate => tryptophan (module M00023, partly present):
Step 1: Chorismate <=> Anthranilate. Chorismate + Ammonia <=> Anthranilate + Pyruvate + H2O (R00985, EC 4.1.3.27). Catalysed by anthranilate synthase component II: MOO44_01435. Alternatively: Chorismate + L-Glutamine <=> Anthranilate + Pyruvate + L-Glutamate (R00986, EC 4.1.3.27). Catalysed by anthranilate synthase component II: MOO44_01435.
Step 2: Anthranilate <=> N-(5-Phospho-D-ribosyl)anthranilate. N-(5-Phospho-D-ribosyl)anthranilate + Diphosphate <=> Anthranilate + 5-Phospho-alpha-D-ribose 1-diphosphate (R01073, EC 2.4.2.18). Catalysed by anthranilate phosphoribosyltransferase: trpD (MOO44_01430).
Step 3: N-(5-Phospho-D-ribosyl)anthranilate <=> 1-(2-Carboxyphenylamino)-1-deoxy-D-ribulose 5-phosphate (R03509, EC 5.3.1.24). Catalysed by phosphoribosylanthranilate isomerase: MOO44_01420.
Step 4: 1-(2-Carboxyphenylamino)-1-deoxy-D-ribulose 5-phosphate <=> Indoleglycerol phosphate. 1-(2-Carboxyphenylamino)-1-deoxy-D-ribulose 5-phosphate <=> Indoleglycerol phosphate + CO2 + H2O (R03508, EC 4.1.1.48). Catalysed by indole-3-glycerol phosphate synthase: trpC (MOO44_01425).
Step 5: Indoleglycerol phosphate <=> L-Tryptophan. L-Serine + Indoleglycerol phosphate <=> L-Tryptophan + D-Glyceraldehyde 3-phosphate + H2O (R02722, EC 4.2.1.20). Catalysed by tryptophan synthase alpha chain: trpA (MOO44_01410); tryptophan synthase beta chain: trpB (MOO44_01415).

De novo pyrimidine biosynthesis, glutamine (+ PRPP) => UMP (module M00051, partly present):
Step 1: L-Glutamine <=> Carbamoyl phosphate. 2 ATP + L-Glutamine + HCO3- + H2O <=> 2 ADP + Orthophosphate + L-Glutamate + Carbamoyl phosphate (R00575, EC 6.3.5.5). Catalysed by carbamoyl-phosphate synthase large subunit: carB (MOO44_07205); carbamoyl-phosphate synthase small subunit: MOO44_06830, MOO44_07210.
Step 2: Carbamoyl phosphate <=> N-Carbamoyl-L-aspartate. Carbamoyl phosphate + L-Aspartate <=> Orthophosphate + N-Carbamoyl-L-aspartate (R01397, EC 2.1.3.2). Catalysed by aspartate carbamoyltransferase catalytic subunit: MOO44_07220.
Step 3: N-Carbamoyl-L-aspartate <=> (S)-Dihydroorotate. (S)-Dihydroorotate + H2O <=> N-Carbamoyl-L-aspartate (R01993, EC 3.5.2.3). Catalysed by dihydroorotase: MOO44_07215.
Step 4: (S)-Dihydroorotate <=> Orotate. (S)-Dihydroorotate + Fumarate <=> Orotate + Succinate (R01867, EC 1.3.98.1). Catalysed by dihydroorotate dehydrogenase (fumarate): MOO44_07200.
Step 5: Orotate + 5-Phospho-alpha-D-ribose 1-diphosphate <=> Orotidine 5'-phosphate. Orotidine 5'-phosphate + Diphosphate <=> Orotate + 5-Phospho-alpha-D-ribose 1-diphosphate (R01870, EC 2.4.2.10). Catalysed by orotate phosphoribosyltransferase: pyrE (MOO44_03425).
Step 6: Orotidine 5'-phosphate <=> UMP. Orotidine 5'-phosphate <=> UMP + CO2 (R00965, EC 4.1.1.23). Catalysed by orotidine-5'-phosphate decarboxylase: pyrF (MOO44_03420).

C5 isoprenoid biosynthesis, mevalonate pathway (module M00095, partly present):
Step 1: Acetyl-CoA <=> Acetoacetyl-CoA. 2 Acetyl-CoA <=> CoA + Acetoacetyl-CoA (R00238, EC 2.3.1.9). Catalysed by acetyl-CoA C-acetyltransferase: MOO44_03210.
Step 2: Acetoacetyl-CoA + Acetyl-CoA <=> (S)-3-Hydroxy-3-methylglutaryl-CoA. (S)-3-Hydroxy-3-methylglutaryl-CoA + CoA <=> Acetyl-CoA + H2O + Acetoacetyl-CoA (R01978, EC 2.3.3.10). Catalysed by hydroxymethylglutaryl-CoA synthase: MOO44_06230.
Step 3: (S)-3-Hydroxy-3-methylglutaryl-CoA <=> (R)-Mevalonate. Reaction R02082. No gene is listed for this step.
Step 4: (R)-Mevalonate <=> (R)-5-Phosphomevalonate. ATP + (R)-Mevalonate <=> ADP + (R)-5-Phosphomevalonate (R02245, EC 2.7.1.36). Catalysed by mevalonate kinase: mvk (MOO44_06920).
Step 5: (R)-5-Phosphomevalonate <=> (R)-5-Diphosphomevalonate. ATP + (R)-5-Phosphomevalonate <=> ADP + (R)-5-Diphosphomevalonate (R03245, EC 2.7.4.2). Catalysed by phosphomevalonate kinase: MOO44_06930.
Step 6: (R)-5-Diphosphomevalonate <=> Isopentenyl diphosphate. ATP + (R)-5-Diphosphomevalonate <=> ADP + Orthophosphate + Isopentenyl diphosphate + CO2 (R01121, EC 4.1.1.33). Catalysed by diphosphomevalonate decarboxylase: mvaD (MOO44_06925).
Step 7: Isopentenyl diphosphate <=> Dimethylallyl diphosphate (R01123, EC 5.3.3.2). Catalysed by isopentenyl-diphosphate Delta-isomerase: fni (MOO44_06935).

Shikimate pathway, phosphoenolpyruvate + erythrose-4P => chorismate (module M00022, partly present):
Step 1: Phosphoenolpyruvate + D-Erythrose 4-phosphate <=> 2-Dehydro-3-deoxy-D-arabino-heptonate 7-phosphate. Phosphoenolpyruvate + D-Erythrose 4-phosphate + H2O <=> 2-Dehydro-3-deoxy-D-arabino-heptonate 7-phosphate + Orthophosphate (R01826, EC 2.5.1.54). Catalysed by 3-deoxy-7-phosphoheptulonate synthase: aroF (MOO44_01310).
Step 2: 2-Dehydro-3-deoxy-D-arabino-heptonate 7-phosphate <=> 3-Dehydroquinate. 2-Dehydro-3-deoxy-D-arabino-heptonate 7-phosphate <=> 3-Dehydroquinate + Orthophosphate (R03083, EC 4.2.3.4). Catalysed by 3-dehydroquinate synthase: aroB (MOO44_01315).
Step 3: 3-Dehydroquinate <=> 3-Dehydroshikimate. Reaction R03084. No gene is listed for this step.
Step 4: 3-Dehydroshikimate <=> Shikimate. Reaction R02413. No gene is listed for this step.
Step 5: Shikimate <=> Shikimate 3-phosphate. ATP + Shikimate <=> ADP + Shikimate 3-phosphate (R02412, EC 2.7.1.71). Catalysed by shikimate kinase: MOO44_01485.
Step 6: Shikimate 3-phosphate <=> 5-O-(1-Carboxyvinyl)-3-phosphoshikimate. Phosphoenolpyruvate + Shikimate 3-phosphate <=> Orthophosphate + 5-O-(1-Carboxyvinyl)-3-phosphoshikimate (R03460, EC 2.5.1.19). Catalysed by 3-phosphoshikimate 1-carboxyvinyltransferase: aroA (MOO44_01475).
Step 7: 5-O-(1-Carboxyvinyl)-3-phosphoshikimate <=> Chorismate. 5-O-(1-Carboxyvinyl)-3-phosphoshikimate <=> Chorismate + Orthophosphate (R01714, EC 4.2.3.5). Catalysed by chorismate synthase: aroC (MOO44_01470).

Arginine biosynthesis, glutamate => acetylcitrulline => arginine (module M00845, partly present):
Step 1: L-Glutamate <=> N-Acetyl-L-glutamate. Acetyl-CoA + L-Glutamate <=> CoA + N-Acetyl-L-glutamate (R00259, EC 2.3.1.1). Catalysed by glutamate N-acetyltransferase / amino-acid N-acetyltransferase: argJ (MOO44_03825).
Step 2: N-Acetyl-L-glutamate <=> N-Acetyl-L-glutamate 5-phosphate. Reaction R02649. No gene is listed for this step.
Step 3: N-Acetyl-L-glutamate 5-phosphate <=> N-Acetyl-L-glutamate 5-semialdehyde. N-Acetyl-L-glutamate 5-semialdehyde + Orthophosphate + NADP+ <=> N-Acetyl-L-glutamate 5-phosphate + NADPH + H+ (R03443, EC 1.2.1.38). Catalysed by N-acetyl-gamma-glutamyl-phosphate reductase: argC (MOO44_03830).
Step 4: N-Acetyl-L-glutamate 5-semialdehyde <=> N-Acetylornithine. N-Acetylornithine + 2-Oxoglutarate <=> N-Acetyl-L-glutamate 5-semialdehyde + L-Glutamate (R02283, EC 2.6.1.11). Catalysed by acetylornithine/N-succinyldiaminopimelate aminotransferase: MOO44_03815.
Step 5: N-Acetylornithine + Carbamoyl phosphate <=> N-Acetyl-L-citrulline. Reaction R07245. No gene is listed for this step.
Step 6: N-Acetyl-L-citrulline <=> L-Citrulline. Reaction R09107. No gene is listed for this step.
Step 7: L-Citrulline + L-Aspartate <=> N-(L-Arginino)succinate. Reaction R01954 (MOO44_04935), as in step 2 of module M00844.
Step 8: N-(L-Arginino)succinate <=> L-Arginine + Fumarate. Reaction R01086 (argH), as in step 3 of module M00844.

Guanine ribonucleotide biosynthesis, IMP => GDP,GTP (module M00050, partly present):
Step 1: IMP <=> Xanthosine 5'-phosphate. IMP + NAD+ + H2O <=> Xanthosine 5'-phosphate + NADH + H+ (R01130, EC 1.1.1.205). Catalysed by IMP dehydrogenase: MOO44_02740.
Step 2: Xanthosine 5'-phosphate <=> GMP. ATP + Xanthosine 5'-phosphate + Ammonia <=> AMP + Diphosphate + GMP (R01230, EC 6.3.5.2). Catalysed by GMP synthase (glutamine-hydrolysing): guaA (MOO44_05180). Alternatively: ATP + Xanthosine 5'-phosphate + L-Glutamine + H2O <=> AMP + Diphosphate + GMP + L-Glutamate (R01231, EC 6.3.5.2). Catalysed by GMP synthase (glutamine-hydrolysing): guaA.
Step 3: GMP <=> GDP. ATP + GMP <=> ADP + GDP (R00332, EC 2.7.4.8). Catalysed by guanylate kinase: MOO44_05105, gmk (MOO44_07110).
Step 4: GDP <=> GTP. Reaction R00330. No gene is listed for this step.

Deoxyribonucleotide biosynthesis, ADP/GDP/CDP/UDP => dATP/dGTP/dCTP/dUTP (module M00053, partly present):
Step 1: ADP <=> dADP. dADP + Thioredoxin disulfide + H2O <=> Thioredoxin + ADP (R02017, EC 1.17.4.1). Catalysed by ribonucleoside-diphosphate reductase alpha chain: nrdE (MOO44_02210); ribonucleoside-diphosphate reductase beta chain: nrdF (MOO44_02215).
Step 2: dADP <=> dATP. Reaction R01137. No gene is listed for this step.
Step 3: New starting compound: GDP <=> dGDP. dGDP + Thioredoxin disulfide + H2O <=> GDP + Thioredoxin (R02019, EC 1.17.4.1). Catalysed by ribonucleoside-diphosphate reductase alpha chain: nrdE; ribonucleoside-diphosphate reductase beta chain: nrdF.
Step 4: dGDP <=> dGTP. Reaction R01857. No gene is listed for this step.
Step 5: New starting compound: CDP <=> dCDP. dCDP + Thioredoxin disulfide + H2O <=> Thioredoxin + CDP (R02024, EC 1.17.4.1). Catalysed by ribonucleoside-diphosphate reductase alpha chain: nrdE; ribonucleoside-diphosphate reductase beta chain: nrdF.
Step 6: dCDP <=> dCTP. Reaction R02326. No gene is listed for this step.
Step 7: New starting compound: UDP <=> dUDP. dUDP + Thioredoxin disulfide + H2O <=> Thioredoxin + UDP (R02018, EC 1.17.4.1). Catalysed by ribonucleoside-diphosphate reductase alpha chain: nrdE; ribonucleoside-diphosphate reductase beta chain: nrdF.
Step 8: dUDP <=> dUTP. Reaction R02331. No gene is listed for this step.

Pyrimidine deoxyribonucleotide biosynthesis, UDP => dTTP (module M00938, partly present):
Step 1: UDP <=> dUDP. Reaction R02018 (nrdE, nrdF), as in step 7 of module M00053.
Step 2: dUDP <=> dUTP. Reaction R02331. No gene is listed for this step.
Step 3: dUTP <=> dUMP. dUTP + H2O <=> dUMP + Diphosphate (R02100, EC 3.6.1.23). Catalysed by dUTP diphosphatase: MOO44_02295.
Step 4: dUMP <=> dTMP. dUMP + 5,10-Methylenetetrahydrofolate <=> Dihydrofolate + dTMP (R02101, EC 2.1.1.45). Catalysed by thymidylate synthase: MOO44_06665.
Step 5: dTMP <=> dTDP. ATP + dTMP <=> ADP + dTDP (R02094, EC 2.7.4.9). Catalysed by dTMP kinase: tmk (MOO44_02165).
Step 6: dTDP <=> dTTP. Reaction R02093. No gene is listed for this step.

Adenine ribonucleotide biosynthesis, IMP => ADP,ATP (module M00049, partly present):
Step 1: IMP <=> N6-(1,2-Dicarboxyethyl)-AMP. GTP + IMP + L-Aspartate <=> GDP + Orthophosphate + N6-(1,2-Dicarboxyethyl)-AMP (R01135, EC 6.3.4.4). Catalysed by adenylosuccinate synthase: MOO44_02915.
Step 2: N6-(1,2-Dicarboxyethyl)-AMP <=> AMP. N6-(1,2-Dicarboxyethyl)-AMP <=> Fumarate + AMP (R01083, EC 4.3.2.2). Catalysed by adenylosuccinate lyase: purB.
Step 3: AMP <=> ADP. ATP + AMP <=> 2 ADP (R00127, EC 2.7.4.3). Catalysed by adenylate kinase: MOO44_05470.
Step 4: ADP <=> ATP. Reaction R00331. No gene is listed for this step.

Pyrimidine ribonucleotide biosynthesis, UMP => UDP/UTP,CDP/CTP (module M00052, partly present):
Step 1: UMP <=> UDP. ATP + UMP <=> ADP + UDP (R00158, EC 2.7.4.22). Catalysed by uridylate kinase: pyrH (MOO44_06285).
